Reactions with no subsystem in an organism or community that the file does not name
Subsystem of jmc_AM1_KO (jeremymchacon/comets_protocols), a genome-scale metabolic model of an organism or community that the file does not name. It holds 179 reactions.

1. G13BGS
   1 3 beta D Glucan C6H10O5 + H2O => glc-D  (cytosol)

2. GlcFrcOR
   D-Fructose + glc-D => dglulac + sbt-D  (cytosol)

3. X00009
   pro-L + O2 => L 1 Pyrroline 3 hydroxy 5 carboxylate C5H6NO3 + H+ + H2O  (cytosol)

4. PRODH
   Nicotinamide adenine dinucleotide phosphate + pro-L => 1-Pyrroline-5-carboxylate + 2 H+ + Nicotinamide adenine dinucleotide phosphate - reduced  (cytosol)

5. AHAI
   (S)-2-Acetolactate + H+ + Nicotinamide adenine dinucleotide phosphate - reduced => (R)-2,3-Dihydroxy-3-methylbutanoate + Nicotinamide adenine dinucleotide phosphate  (cytosol)

6. ADSL2
   (S)-2-[5-Amino-1-(5-phospho-D-ribosyl)imidazole-4-carboxamido]succinate => Fumarate + 5-Amino-1-(5-Phospho-D-ribosyl)imidazole-4-carboxamide  (cytosol)

7. DHPS4
   4-(B-D-ribofuranosyl)aminobenzene 5'-phosphate + 2 Amino 4 hydroxy 6 hydroxymethyl 7 8 dihydropteridine diphosphate C7H8N5O8P2 => 7,8-dihydropterin-6-ylmethyl-4-(B-D-ribofuranosyl) aminobenzene 5'-phosphate + Diphosphate  (cytosol)

8. H4MPTS9x
   7,8-dihydropterin-6-ylmethyl-4-(B-D-ribofuranosyl) aminobenzene 5'-phosphate + H+ + Nicotinamide adenine dinucleotide - reduced => 7,8-dihydropterin-6-ylmethyl-1-(4-aminophenyl)-1-deoxy-D-ribitol 5'-phosphate + Nicotinamide adenine dinucleotide  (cytosol)

9. DHPS1
   2 Amino 4 hydroxy 6 hydroxymethyl 7 8 dihydropteridine C7H9N5O2 + 4-Aminobenzoate => Dihydropteroate + H2O  (cytosol)

10. PGDHY
   6-Phospho-D-gluconate => 2-Dehydro-3-deoxy-D-gluconate 6-phosphate + H2O  (cytosol)

11. DXPRI
   1-deoxy-D-xylulose 5-phosphate + H+ + Nicotinamide adenine dinucleotide phosphate - reduced <=> 2-C-methyl-D-erythritol 4-phosphate + Nicotinamide adenine dinucleotide phosphate  (cytosol)

12. X00007
   2-C-methyl-D-erythritol 2,4-cyclodiphosphate => Isopentenyl diphosphate + H+ + O2  (cytosol)

13. HEPTT
   All-trans-Heptaprenyl diphosphate + Isopentenyl diphosphate => All-trans-Octaprenyl diphosphate + Diphosphate  (cytosol)

14. GLYCKb
   (R)-Glycerate + ATP C10H12N5O13P3 => D-Glycerate 2-phosphate + ADP C10H12N5O10P2 + H+  (cytosol)

15. DHQD1
   3-Dehydroquinate <=> 3-Dehydroshikimate + H2O  (cytosol)

16. SHK3D
   3-Dehydroshikimate + H+ + Nicotinamide adenine dinucleotide phosphate - reduced <=> Shikimate + Nicotinamide adenine dinucleotide phosphate  (cytosol)

17. KATc
   3-Oxoacyl-CoA + Coenzyme A => Acetyl-CoA + Acyl-CoA  (cytosol)

18. AACPAT
   ACP + Acetyl-CoA => Acetyl-ACP + Coenzyme A  (cytosol)

19. ACMAT1
   Acetyl-ACP + H+ + Malonyl-[acyl-carrier protein] => ACP + Acetoacetyl-ACP + CO2  (cytosol)

20. Malonyl CoAacyl carrier protein S malonyltransferase
   Malonyl CoA C24H33N7O19P3S + ACP => Coenzyme A + Malonyl-[acyl-carrier protein]  (cytosol)

21. Decanoyl acyl carrier proteinmalonyl acyl carrier protein C acyltransferase
   Decanoyl acyl carrier protein C10H19OX + H+ + Malonyl-[acyl-carrier protein] => 3-oxododecanoyl-acp + ACP + CO2  (cytosol)

22. 3R 3 Hydroxydodecanoyl acyl carrier proteinNADP oxidoreductase
   3-oxododecanoyl-acp + H+ + Nicotinamide adenine dinucleotide phosphate - reduced => R 3 Hydroxydodecanoyl acyl carrier protein C12H23O2X + Nicotinamide adenine dinucleotide phosphate  (cytosol)

23. 3R 3 Hydroxybutanoyl acyl carrier protein hydro lyase
   R 3 Hydroxydodecanoyl acyl carrier protein C12H23O2X => Trans Dodec 2 enoyl acyl carrier protein C12H21OX + H2O  (cytosol)

24. Dodecanoyl acyl carrier protein malonyl CoA C acyltransferase
   Trans Dodec 2 enoyl acyl carrier protein C12H21OX + H+ + Nicotinamide adenine dinucleotide - reduced => Dodecanoyl-ACP (n-C12:0ACP) + Nicotinamide adenine dinucleotide  (cytosol)

25. Dodecanoyl acyl carrier proteinmalonyl acyl carrier protein C acyltransferase
   Dodecanoyl-ACP (n-C12:0ACP) + H+ + Malonyl-[acyl-carrier protein] => 3 Oxotetradecanoyl acyl carrier protein C14H25O2X + ACP + CO2  (cytosol)

26. 3R 3 Hydroxytetradecanoyl acyl carrier proteinNADP oxidoreductase
   3 Oxotetradecanoyl acyl carrier protein C14H25O2X + H+ + Nicotinamide adenine dinucleotide phosphate - reduced => 3R 3 Hydroxytetradecanoyl acyl carrier protein C14H27O2X + Nicotinamide adenine dinucleotide phosphate  (cytosol)

27. 3R 3 Hydroxypalmitoyl acyl carrier protein hydro lyase
   3R 3 Hydroxytetradecanoyl acyl carrier protein C14H27O2X => Cis-tetradec-7-enoyl-[acyl-carrier protein] (n-C14:1) + H2O  (cytosol)

28. Tetradecanoyl acyl carrier proteinmalonyl CoA C acyltransferase
   Myristoyl-ACP (n-C14:0ACP) + Nicotinamide adenine dinucleotide <=> H+ + Nicotinamide adenine dinucleotide - reduced + Cis-tetradec-7-enoyl-[acyl-carrier protein] (n-C14:1)  (cytosol)

29. UACAT
   UDP-N-acetyl-D-glucosamine + 3R 3 Hydroxytetradecanoyl acyl carrier protein C14H27O2X => UDP-3-O-(3-hydroxytetradecanoyl)-N-acetylglucosamine + ACP  (cytosol)

30. Octanoyl acyl carrier proteinmalonyl acyl carrier protein C acyltransferase decarboxylating
   H+ + Malonyl-[acyl-carrier protein] + Octodecanoyl-ACP => 3 Oxodecanoyl acyl carrier protein C10H17O2X + ACP + CO2  (cytosol)

31. 3R 3 Hydroxydecanoyl acyl carrier proteinNADP oxidoreductase
   3 Oxodecanoyl acyl carrier protein C10H17O2X + H+ + Nicotinamide adenine dinucleotide phosphate - reduced => 3R 3 Hydroxydecanoyl acyl carrier protein C10H19O2X + Nicotinamide adenine dinucleotide phosphate  (cytosol)

32. 3R 3 Hydroxybutanoyl acyl carrier protein hydro lyase
   3R 3 Hydroxydecanoyl acyl carrier protein C10H19O2X => Trans Dec 2 enoyl acyl carrier protein C10H17OX + H2O  (cytosol)

33. Decanoyl acyl carrier proteinmalonyl CoA C acyltransferase
   Trans Dec 2 enoyl acyl carrier protein C10H17OX + H+ + Nicotinamide adenine dinucleotide - reduced => Decanoyl acyl carrier protein C10H19OX + Nicotinamide adenine dinucleotide  (cytosol)

34. Butyryl acyl carrier proteinmalonyl acyl carrier proteinC acyltransferase decarboxylating
   Butyryl-ACP (n-C4:0ACP) + H+ + Malonyl-[acyl-carrier protein] => 3 Oxohexanoyl acyl carrier protein C6H9O2X + ACP + CO2  (cytosol)

35. 3R 3 Hydroxyhexanoyl acyl carrier proteinNADP oxidoreductase
   3 Oxohexanoyl acyl carrier protein C6H9O2X + H+ + Nicotinamide adenine dinucleotide phosphate - reduced => R 3 Hydroxyhexanoyl acp C6H11O2X + Nicotinamide adenine dinucleotide phosphate  (cytosol)

36. 3R 3 Hydroxybutanoyl acyl carrier protein hydro lyase
   R 3 Hydroxyhexanoyl acp C6H11O2X => Trans Hex 2 enoyl acp C6H9OX + H2O  (cytosol)

37. Hexanoyl acyl carrier proteinmalonyl CoA C acyltransferase
   Trans Hex 2 enoyl acp C6H9OX + H+ + Nicotinamide adenine dinucleotide - reduced => Hexanoyl-ACP (n-C6:0ACP) + Nicotinamide adenine dinucleotide  (cytosol)

38. Hexanoyl acyl carrier proteinmalonyl acyl carrier protein C acyltransferase
   H+ + Hexanoyl-ACP (n-C6:0ACP) + Malonyl-[acyl-carrier protein] => 3-oxooctanoyl-acp + ACP + CO2  (cytosol)

39. 3R 3 Hydroxyoctanoyl acyl carrier proteinNADP oxidoreductase
   3-oxooctanoyl-acp + H+ + Nicotinamide adenine dinucleotide phosphate - reduced => R-3-Hydroxyoctanoyl-acyl-carrier protein + Nicotinamide adenine dinucleotide phosphate  (cytosol)

40. 3R 3 Hydroxybutanoyl acyl carrier protein hydro lyase
   R-3-Hydroxyoctanoyl-acyl-carrier protein => Trans Oct 2 enoyl acp C8H13OX + H2O  (cytosol)

41. Octanoyl acyl carrier proteinmalonyl CoA C acyltransferase
   Trans Oct 2 enoyl acp C8H13OX + H+ + Nicotinamide adenine dinucleotide - reduced => Octodecanoyl-ACP + Nicotinamide adenine dinucleotide  (cytosol)

42. Tetradecanoyl acyl carrier proteinmalonyl acyl carrier protein C acyltransferase
   Myristoyl-ACP (n-C14:0ACP) + H+ + Malonyl-[acyl-carrier protein] => 3-oxohexadecanoyl-acp + ACP + CO2  (cytosol) Closed in the default model.

43. 3R 3 Hydroxypalmitoyl acyl carrier proteinNADP oxidoreductase
   3-oxohexadecanoyl-acp + H+ + Nicotinamide adenine dinucleotide phosphate - reduced => R-3-hydroxypalmitoyl-acyl-carrierprotein- + Nicotinamide adenine dinucleotide phosphate  (cytosol)

44. 3R 3 Hydroxypalmitoyl acyl carrier protein hydro lyase
   R-3-hydroxypalmitoyl-acyl-carrierprotein- => Cis-hexadec-9-enoyl-[acyl-carrier protein] (n-C16:1) + H2O  (cytosol)

45. HDACPHL
   H2O + Cis-hexadec-9-enoyl-[acyl-carrier protein] (n-C16:1) + Nicotinamide adenine dinucleotide phosphate - reduced => Hexadecanoate (n-C16:0) + ACP + Nicotinamide adenine dinucleotide phosphate  (cytosol)

46. LCFAL1
   ATP C10H12N5O13P3 + Coenzyme A + Hexadecanoate (n-C16:0) => Palmitoyl-CoA (n-C16:0CoA) + ADP C10H12N5O10P2 + Phosphate  (cytosol)

47. PMTCH
   H2O + Palmitoyl-CoA (n-C16:0CoA) => Coenzyme A + H+ + Hexadecanoate (n-C16:0)  (cytosol)

48. Hexadecanoyl acyl carrier proteinmalonyl CoA C acyltransferase
   Nicotinamide adenine dinucleotide + Palmitoyl-ACP (n-C16:0ACP) <=> H+ + Cis-hexadec-9-enoyl-[acyl-carrier protein] (n-C16:1) + Nicotinamide adenine dinucleotide - reduced  (cytosol)

49. 3R 3 Hydroxybutanoyl acyl carrier proteinNADP oxidoreductase
   Acetoacetyl-ACP + H+ + Nicotinamide adenine dinucleotide phosphate - reduced => 3R 3 Hydroxybutanoyl acyl carrier protein C4H7O2X + Nicotinamide adenine dinucleotide phosphate  (cytosol)

50. 3R 3 Hydroxybutanoyl acyl carrier protein hydro lyase
   3R 3 Hydroxybutanoyl acyl carrier protein C4H7O2X => But 2 enoyl acyl carrier protein C4H5OX + H2O  (cytosol)

51. Butyryl acyl carrier proteinmalonyl CoA C acyltransferase
   But 2 enoyl acyl carrier protein C4H5OX + H+ + Nicotinamide adenine dinucleotide - reduced => Butyryl-ACP (n-C4:0ACP) + Nicotinamide adenine dinucleotide  (cytosol)

52. ACACT1
   2 Acetyl-CoA => Acetoacetyl-CoA + Coenzyme A  (cytosol)

53. AACOR2
   Acetoacetyl-CoA + H+ + Nicotinamide adenine dinucleotide phosphate - reduced <=> 3hbacoa + Nicotinamide adenine dinucleotide phosphate  (cytosol)

54. HBCOAD
   3hbacoa => Crotonoyl-CoA + H2O  (cytosol)

55. CCoAred
   Crotonoyl-CoA + H+ + Nicotinamide adenine dinucleotide phosphate - reduced <=> Butanoyl-CoA + Nicotinamide adenine dinucleotide phosphate  (cytosol)

56. BtCOAC
   ATP C10H12N5O13P3 + Butanoyl-CoA + Bicarbonate => etmalcoa + ADP C10H12N5O10P2 + H+ + Phosphate  (cytosol)

57. MMM3
   etmalcoa => msuccoa  (cytosol)

58. MSCOAD
   msuccoa + H+ => CO2 + Isobutyryl-CoA  (cytosol)

59. ACOAD9F
   Isobutyryl-CoA + Flavin adenine dinucleotide oxidized <=> 2-Methylprop-2-enoyl-CoA + Flavin adenine dinucleotide reduced  (cytosol)

60. PHBsyn
   3hbacoa => Coenzyme A + Poly-beta-hydroxybutyrate  (cytosol)

61. BIO2b_Mex
   9.881e-06 10-Formyltetrahydrofolate + 9.881e-06 2-Octaprenyl-6-hydroxyphenol + 9.881e-06 S-Adenosyl-L-methionine + 0.00020989 Calcium + 0.00020989 Chloride + 2.5522e-05 Coenzyme A + 0.00013993 Co2+ + 0.00023 dna_Mex + 9.881e-06 Flavin adenine dinucleotide oxidized + 0.00031486 Fe2+ + 0.00031486 Iron (Fe3+) + 0.0078694 Potassium + 0.00086182 KDO(2)-lipid IV(A) + 0.00043 lyc + 0.00034982 mg2 + 9.881e-06 5,10-Methylenetetrahydrofolate + 0.00013993 Manganese + 0.00013993 Molybdate + 8.1131e-05 Nicotinamide adenine dinucleotide + 1.9806e-05 Nicotinamide adenine dinucleotide phosphate + 0.00052476 Ammonium + 0.0061599 Phosphatidylethanolamine (ecoli) + 0.00061546 Peptidoglycan subunit of Escherichia coli + 4.185 Poly-beta-hydroxybutyrate + 9.881e-06 Protoheme C34H30FeN4O4 + 0.03 PQQ (pyrroloquinoline-quinone) reduced form + 0.00362 protein_Mex + 9.881e-06 Pyridoxal 5'-phosphate + 9.881e-06 Riboflavin C17H20N4O6 + 0.00081 rna_Mex + 0.00017493 Sulfate + 9.881e-06 5,6,7,8-Tetrahydrofolate + 2.437e-06 Undecaprenyl diphosphate =>  (cytosol)

62. PHBd
   H2O + Poly-beta-hydroxybutyrate => 3hbut-R + H+  (cytosol) Closed in the default model.

63. HBUTD
   3hbut-R + Nicotinamide adenine dinucleotide <=> Acetoacetate + H+ + Nicotinamide adenine dinucleotide - reduced  (cytosol)

64. MALCOAT
   maln + Acetyl-CoA => Acetate + Malonyl CoA C24H33N7O19P3S  (cytosol)

65. ALDH
   Acetaldehyde + H2O + Nicotinamide adenine dinucleotide <=> Acetate + H+ + Nicotinamide adenine dinucleotide - reduced  (cytosol)

66. MALCODC
   H+ + Malonyl CoA C24H33N7O19P3S => Acetyl-CoA + CO2  (cytosol)

67. HSAT
   hom-L + Acetyl-CoA <=> O Acetyl L homoserine C6H11NO4 + Coenzyme A  (cytosol)

68. MALTAT
   Maltose C12H22O11 + Acetyl-CoA => Acetyl-maltose + Coenzyme A  (cytosol)

69. PTA
   Acetyl-CoA + Phosphate => Acetyl phosphate + Coenzyme A  (cytosol)

70. HTHBPD
   5678thh => 78dhp + H2O  (cytosol)

71. RBZP
   N1-(5-Phospho-alpha-D-ribosyl)-5,6-dimethylbenzimidazole + H2O => N1-(alpha-D-ribosyl)-5,6-dimethylbenzimidazole + Phosphate  (cytosol)

72. PGDH
   6-Phospho-D-gluconate + Nicotinamide adenine dinucleotide phosphate => ru5p-D + CO2 + Nicotinamide adenine dinucleotide phosphate - reduced  (cytosol)

73. G6PDH
   D-Glucose 6-phosphate + Nicotinamide adenine dinucleotide phosphate => 6-phospho-D-glucono-1,5-lactone + H+ + Nicotinamide adenine dinucleotide phosphate - reduced  (cytosol)

74. SECYSL
   dtt_rd + scys-L => H2Se + dtt_ox + ala-L + H+  (cytosol)

75. AOXS
   Pimeloyl-CoA + ala-L + H+ <=> 8-Amino-7-oxononanoate + CO2 + Coenzyme A  (cytosol)

76. AMAOT
   8-Amino-7-oxononanoate + S-Adenosyl-L-methionine <=> S-Adenosyl-4-methylthio-2-oxobutanoate + 7,8-Diaminononanoate  (cytosol)

77. X00001
   S-Adenosyl-4-methylthio-2-oxobutanoate + ATP C10H12N5O13P3 + Nicotinamide adenine dinucleotide - reduced + Ammonium => ADP C10H12N5O10P2 + S-Adenosyl-L-methionine + Nicotinamide adenine dinucleotide + Phosphate  (cytosol)

78. PRE6AS
   Precorrin 5 + S-Adenosyl-L-methionine + H2O => Precorrin 6A + Acetate + S-Adenosyl-L-homocysteine + H+  (cytosol)

79. PETOHM_EC
   S-Adenosyl-L-methionine + 0.01 Phosphatidylethanolamine (ecoli) => 0.01 ptdmeeta_EC + S-Adenosyl-L-homocysteine + H+  (cytosol)

80. DBTSr
   ATP C10H12N5O13P3 + CO2 + 7,8-Diaminononanoate <=> Dethiobiotin + ADP C10H12N5O10P2 + 3 H+ + Phosphate  (cytosol)

81. NFGLUD
   N-Formyl-L-glutamate + H2O => Formate + glu-L  (cytosol)

82. FTHFLr
   ATP C10H12N5O13P3 + Formate + 5,6,7,8-Tetrahydrofolate => ADP C10H12N5O10P2 + Phosphate + 10-Formyltetrahydrofolate  (cytosol)

83. X00003
   glu-L + Pyruvate + H+ + H2O => 2-Oxoglutarate + O2 + 1ap2ol  (cytosol)

84. ADCOBAS
   1ap2ol + Adenosyl-cobyric acid => adcoba + H2O  (cytosol)

85. ADCOBAK
   adcoba + ATP C10H12N5O13P3 => adcobap + ADP C10H12N5O10P2 + H+  (cytosol)

86. AKGD
   2-Oxoglutarate + Coenzyme A + Nicotinamide adenine dinucleotide => CO2 + Nicotinamide adenine dinucleotide - reduced + Succinyl-CoA  (cytosol)

87. OXADPCT
   3oxadp + Succinyl-CoA => 3-Oxoadipyl-CoA + Succinate  (cytosol)

88. ASPTA1
   2-Oxoglutarate + asp-L <=> glu-L + Oxaloacetate  (cytosol)

89. GLUCYSL
   ATP C10H12N5O13P3 + cys-L + glu-L => Gamma-L-Glutamyl-L-cysteine + ADP C10H12N5O10P2 + H+ + Phosphate  (cytosol)

90. PQQ_SYN
   glu-L + Nicotinamide adenine dinucleotide phosphate - reduced + 4 O2 + tyr-L => 5 H2O + Hydrogen peroxide + Nicotinamide adenine dinucleotide phosphate + PQQ (pyrroloquinoline-quinone) reduced form  (cytosol)

91. X00004
   unknown1 + 2 2-Oxoglutarate + 2 H2O => 2 glu-L + 2 H+ + 2 Oxaloacetate  (cytosol)

92. GALM
   a-D-glucose <=> b-D-glucose  (cytosol)

93. MALNDC
   H+ + maln => Acetate + CO2  (cytosol)

94. ADH
   Ethanol + Nicotinamide adenine dinucleotide <=> Acetaldehyde + H+ + Nicotinamide adenine dinucleotide - reduced  (cytosol)

95. XPK
   xu5p-D + Phosphate => Acetyl phosphate + Glyceraldehyde 3-phosphate + H2O  (cytosol)

96. TAL
   Sedoheptulose 7-phosphate + Glyceraldehyde 3-phosphate <=> D-Erythrose 4-phosphate + D-Fructose 6-phosphate  (cytosol)

97. DAHPS
   D-Erythrose 4-phosphate + Phosphoenolpyruvate + H2O => 2-Dehydro-3-deoxy-D-arabino-heptonate 7-phosphate + Phosphate  (cytosol)

98. SUCPSYN
   D-Fructose 6-phosphate + UDPglucose <=> Sucrose 6-phosphate + H+ + UDP C9H11N2O12P2  (cytosol)

99. DNASYN_Mex
   15 DATP C10H12N5O12P3 + 35 DCTP C9H12N3O13P3 + 35 DGTP C10H12N5O13P3 + 15 DTTP C10H13N2O14P3 + 100 ATP C10H12N5O13P3 + 100 H2O => 100 ADP C10H12N5O10P2 + dna_Mex + 100 H+ + 100 Phosphate + 100 Diphosphate  (cytosol)

100. FRUK
   D-Fructose + ATP C10H12N5O13P3 => D-Fructose 6-phosphate + ADP C10H12N5O10P2 + H+  (cytosol)

101. HGBAMS
   Hydrogenobyrinate + 2 ATP C10H12N5O13P3 + 2 gln-L + H2O => 2 ADP C10H12N5O10P2 + 2 glu-L + H+ + Hydrogenobyrinate a,c diamide + Diphosphate  (cytosol)

102. HGBAMCOC
   Hydrogenobyrinate a,c diamide + ATP C10H12N5O13P3 + Co2+ + H2O + Nicotinamide adenine dinucleotide - reduced => Cob(II)yrinate a,c diamide + ADP C10H12N5O10P2 + H+ + Nicotinamide adenine dinucleotide + Phosphate  (cytosol)

103. CO2DAMR
   2 Cob(II)yrinate a,c diamide + Nicotinamide adenine dinucleotide - reduced => 2 Cob(I)yrinate a,c diamide + H+ + Nicotinamide adenine dinucleotide  (cytosol)

104. CO1DAMAT
   Cob(I)yrinate a,c diamide + ATP C10H12N5O13P3 + H2O + 0.5 Nicotinamide adenine dinucleotide - reduced => Adenosyl cobyrinate diamide + 0.5 H+ + 0.5 Nicotinamide adenine dinucleotide + Phosphate + Diphosphate  (cytosol)

105. ADCOBHEXS
   Adenosyl cobyrinate diamide + 4 ATP C10H12N5O13P3 + 4 gln-L + 4 H2O => Adenosyl-cobyric acid + 4 ADP C10H12N5O10P2 + 4 glu-L + 4 H+ + 4 Phosphate  (cytosol)

106. LCFAL2
   myrt + ATP C10H12N5O13P3 + Coenzyme A => ADP C10H12N5O10P2 + Phosphate + Tetradecanoyl-CoA (n-C14:0CoA)  (cytosol)

107. MALTK
   mal-L + ATP C10H12N5O13P3 + Coenzyme A <=> ADP C10H12N5O10P2 + malylcoa + Phosphate  (cytosol)

108. PCOAS
   ATP C10H12N5O13P3 + Coenzyme A + Propionate (n-C3:0) <=> ADP C10H12N5O10P2 + Phosphate + Propanoyl-CoA  (cytosol)

109. PKS1
   6 (R)-Methylmalonyl-CoA + Propanoyl-CoA + 24 H+ => 6derynb + 7 Coenzyme A + 6 Formate + H2O  (cytosol)

110. PPIK2
   ATP C10H12N5O13P3 + H+ <=> polypi + ADP C10H12N5O10P2  (cytosol)

111. EPPP
   H2O + polypi => 2 H+ + Phosphate  (cytosol)

112. RNASYN_Mex
   115 ATP C10H12N5O13P3 + 35 CTP C9H12N3O14P3 + 35 GTP C10H12N5O14P3 + 100 H2O + 15 UTP C9H11N2O15P3 => 100 ADP C10H12N5O10P2 + 100 H+ + 100 Phosphate + 100 Diphosphate + rna_Mex  (cytosol)

113. TMPKr
   ATP C10H12N5O13P3 + Thiamin monophosphate <=> Thiamine diphosphate + ADP C10H12N5O10P2  (cytosol)

114. MPCXP
   UDP-N-acetylmuramoyl-L-alanyl-D-glutamyl-L-lysyl-D-alanyl-D-alanine + H2O => uAglala + ala-D  (cytosol)

115. PROTSYN_Mex
   61 L-Arginyl-tRNA(Arg) + 48 L-Asparaginyl-tRNA(Asn) + 48 L-Aspartyl-tRNA(Asp) + 8 L-Cysteinyl-tRNA(Cys) + 52 L-Glutaminyl-tRNA(Gln) + 52 L-Glutamyl-tRNA(Glu) + 92 Glycyl-tRNA(Gly) + 20 L-Histidyl-tRNA(His) + 49 L-Isoleucyl-tRNA(Ile) + 83 L-Leucyl-tRNA(Leu) + 58 L-Lysine-tRNA (Lys) + 33 L-Phenylalanyl-tRNA(Phe) + 50 L-Prolyl-tRNA(Pro) + 39 L-Seryl-tRNA(Ser) + 50 L-Threonyl-tRNA(Thr) + 10 L-Tryptophanyl-tRNA(Trp) + 22 L-Tyrosyl-tRNA(Tyr) + 79 L-Valyl-tRNA(Val) + 122 L-Alanyl-tRNA(Ala) + 2002 GTP C10H12N5O14P3 + 2002 H2O + 25 L-Methionyl-tRNA (Met) => 61 TRNA(Arg) + 48 TRNA Asn C10H17O10PR2 + 48 TRNA(Asp) + 8 TRNA(Cys) + 52 TRNA(Gln) + 52 TRNA (Glu) + 92 TRNA(Gly) + 20 TRNA(His) + 49 TRNA(Ile) + 83 TRNA(Leu) + 58 TRNA(Lys) + 25 TRNA(Met) + 33 TRNA(Phe) + 50 TRNA(Pro) + 39 TRNA(Ser) + 50 TRNA(Thr) + 10 TRNA(Trp) + 22 TRNA(Tyr) + 79 TRNA(Val) + 2002 GDP C10H12N5O11P2 + 2002 H+ + 2002 Phosphate + protein_Mex + 122 TRNA(Ala)  (cytosol)

116. THPDH
   Nicotinamide adenine dinucleotide + O-Phospho-4-hydroxy-L-threonine => amopbut-L + H+ + Nicotinamide adenine dinucleotide - reduced  (cytosol)

117. ADSL1
   N6-(1,2-Dicarboxyethyl)-AMP => AMP C10H12N5O7P + Fumarate  (cytosol)

118. ANS1
   Chorismate + gln-L => Anthranilate + glu-L + H+ + Pyruvate  (cytosol)

119. GLYATF
   glyccya + orn-L <=> arg-L + Glycine  (cytosol)

120. GHMT
   ser-L + 5,6,7,8-Tetrahydrofolate <=> Glycine + H2O + 5,10-Methylenetetrahydrofolate  (cytosol)

121. HSDyi
   L-Aspartate 4-semialdehyde + H+ + Nicotinamide adenine dinucleotide phosphate - reduced => hom-L + Nicotinamide adenine dinucleotide phosphate  (cytosol)

122. COBAT
   cobamcoa + Phosphate + Diphosphate <=> cbl1 + ATP C10H12N5O13P3 + H+ + 0.5 Hydrogen peroxide  (cytosol)

123. NNAT
   ATP C10H12N5O13P3 + H+ + Nicotinate D-ribonucleotide => Deamino-NAD+ + Diphosphate  (cytosol)

124. BACTCHSYN
   Geranylgeranyl diphosphate C20H33O7P2 + clpyda + CO2 + 6 H2O => bactchlorop + mg2 + 3 O2 + 2 Phosphate  (cytosol)

125. CNLYA
   Cyanate + H+ + Bicarbonate => Carbamate + CO2  (cytosol)

126. GLCSb1
   cell + H2O => glc-D  (cytosol)

127. PHYTSYNTH
   2 Geranylgeranyl diphosphate C20H33O7P2 + 2 H2O + Nicotinamide adenine dinucleotide phosphate - reduced => cisphyt + H+ + Nicotinamide adenine dinucleotide phosphate + 4 Phosphate  (cytosol)

128. PHYTDESAT1
   cisphyt + 5 H+ + 5 Nicotinamide adenine dinucleotide phosphate - reduced + 5 O2 => 10 H2O + lyc + 5 Nicotinamide adenine dinucleotide phosphate  (cytosol)

129. PHYTDESAT2
   cisphyt + 4 H+ + 4 Nicotinamide adenine dinucleotide phosphate - reduced + 4 O2 => nspr + 8 H2O + 4 Nicotinamide adenine dinucleotide phosphate  (cytosol)

130. HNSP_syn
   H2O + nspr => hnspr  (cytosol)

131. DMOCT
   3-Deoxy-D-manno-2-octulosonate + CTP C9H12N3O14P3 => CMP-3-deoxy-D-manno-octulosonate + Diphosphate  (cytosol)

132. ME1x
   mal-L + Nicotinamide adenine dinucleotide => CO2 + Nicotinamide adenine dinucleotide - reduced + Pyruvate  (cytosol)

133. MEA
   H2O + S 3 Hydroxyisobutyryl CoA C25H38N7O18P3S + 2 Nicotinamide adenine dinucleotide => CO2 + 3 H+ + 2 Nicotinamide adenine dinucleotide - reduced + Propanoyl-CoA  (cytosol)

134. UREA2
   2 H+ + H2O + Urea CH4N2O => CO2 + 2 Ammonium  (cytosol)

135. GTPC5
   GTP C10H12N5O14P3 + 2 H2O => 2 5-Diamino-6-5'-triphosphoryl-3' 4'-trihydroxy-2'-oxopentyl- amino-4-oxopyrimidine + Formate + H+  (cytosol)

136. Acyl-CoA dehydrogenase (decanoyl-CoA), EC 1.3.99.3
   Decanoyl CoA C31H50N7O17P3S + Nicotinamide adenine dinucleotide <=> Trans-Dec-2-enoyl-CoA + H+ + Nicotinamide adenine dinucleotide - reduced  (cytosol)

137. Acyl-CoA dehydrogenase (dodecanoyl-CoA)
   Dodecanoyl CoA n C120CoA C33H54N7O17P3S + Nicotinamide adenine dinucleotide <=> H+ + Nicotinamide adenine dinucleotide - reduced + trans-dd2coa  (cytosol)

138. UDPPGAL_tr
   Undecaprenyl phosphate + UDPgalactose => dgalapc + UMP C9H11N2O9P  (cytosol)

139. DGTPH
   DGTP C10H12N5O13P3 + H2O => Deoxyguanosine + Inorganic triphosphate  (cytosol)

140. FC1PA
   L-Fuculose 1-phosphate => lald-L + Dihydroxyacetone phosphate  (cytosol)

141. NNDMBRT2
   Riboflavin C17H20N4O6 => 5,6-Dimethylbenzimidazole + unknown1  (cytosol)

142. SARCO
   Sarcosine C3H7NO2 + H2O + O2 => Formaldehyde + Glycine + Hydrogen peroxide  (cytosol)

143. FALDHz
   Formaldehyde + H2O + ubq8 => Formate + H+ + ubq8h2  (cytosol) Closed in the default model.

144. Fae
   5,6,7,8-tetrahydromethanopterin + Formaldehyde => mlh4mpt + H2O  (cytosol)

145. MH4MPTD_1
   mlh4mpt + Nicotinamide adenine dinucleotide => meh4mpt + Nicotinamide adenine dinucleotide - reduced  (cytosol)

146. MH4CH
   meh4mpt + H2O => fh4mpt + H+  (cytosol)

147. FTRH
   fh4mpt + mthfr => fmmthnf + H+ + 5,6,7,8-tetrahydromethanopterin  (cytosol)

148. FMFRD
   fmmthnf + H2O => Formate + mthfr  (cytosol)

149. H4MPTS3
   H+ + 7,8-dihydromethanopterin + Nicotinamide adenine dinucleotide phosphate - reduced <=> 5,6,7,8-tetrahydromethanopterin + Nicotinamide adenine dinucleotide phosphate  (cytosol)

150. MH4MPTD_2
   mlh4mpt + Nicotinamide adenine dinucleotide phosphate => meh4mpt + Nicotinamide adenine dinucleotide phosphate - reduced  (cytosol)

151. FDNADR1
   fdxr-4:2 + H+ + Nicotinamide adenine dinucleotide => fdxo-4:2 + Nicotinamide adenine dinucleotide - reduced  (cytosol)

152. FNOR
   fdxr-4:2 + H+ + Nicotinamide adenine dinucleotide phosphate <=> fdxo-4:2 + Nicotinamide adenine dinucleotide phosphate - reduced  (cytosol)

153. SO3d
   2 Ferricytochrome c C42H52FeN8O6S2 + H2O + Sulfite => 2 Ferrocytochrome c C42H53FeN8O6S2 + 2 H+ + Sulfate  (cytosol)

154. MDOPTS
   2-Amino-4-hydroxy-6-(erythro-1,2,3-trihydroxypropyl)dihydropteridine triphosphate + CO2 + 2 H+ + 2 Sulfate => mdopt + 4.5 O2 + 2 Phosphate  (cytosol)

155. SADT1
   ATP C10H12N5O13P3 + H+ + Sulfate => Adenosine 5'-phosphosulfate + Diphosphate  (cytosol)

156. FLAVOX
   flavoprotred + H2O + ubq8 => flavoprotox + 2 H+ + Phosphate + ubq8h2  (cytosol)

157. GNL1
   D Glucono 1 5 lactone C6H10O6 + H2O => glcn-D + H+  (cytosol)

158. GLCN2D
   glcn-D + Nicotinamide adenine dinucleotide phosphate => 2-Dehydro-D-gluconate + H+ + Nicotinamide adenine dinucleotide phosphate - reduced  (cytosol)

159. GDPMD
   GDP D mannose C16H23N5O16P2 => gdpddm + H2O  (cytosol)

160. NTACMO
   ntac + H+ + Nicotinamide adenine dinucleotide - reduced + O2 => idac + Glyoxylate + H2O + Nicotinamide adenine dinucleotide  (cytosol)

161. SGA
   Glyoxylate + ser-L => Glycine + Hydroxypyruvate  (cytosol)

162. H2OD
   H2O <=> Hydroxide ion HO + H+  (cytosol)

163. NADH12
   H+ + Nicotinamide adenine dinucleotide - reduced + ubq8 => Nicotinamide adenine dinucleotide + ubq8h2  (cytosol)

164. NADPH12
   H+ + Nicotinamide adenine dinucleotide phosphate - reduced + ubq8 => Nicotinamide adenine dinucleotide phosphate + ubq8h2  (cytosol)

165. NCTPPRT
   Nicotinate D-ribonucleotide + Diphosphate <=> H+ + Nicotinate + 5-Phospho-alpha-D-ribose 1-diphosphate  (cytosol)

166. NH4DIS
   Ammonium <=> Ammonia + H+  (cytosol)

167. PC3BS
   H+ + 0.5 O2 + Precorrin 3 A => Precorrin 3B  (cytosol)

168. PHONDH
   H2O + Nicotinamide adenine dinucleotide + ppn => H+ + Nicotinamide adenine dinucleotide - reduced + Phosphate  (cytosol)

169. SOD
   2 o2- + 2 H+ => Hydrogen peroxide + O2  (cytosol)

170. UDPGR5e
   H2O + Nicotinamide adenine dinucleotide + UDP-D-glucuronate => udpidr + H+ + Nicotinamide adenine dinucleotide - reduced + 0.5 O2  (cytosol)

171. XANDa
   H2O + Hypoxanthine + Nicotinamide adenine dinucleotide => H+ + Nicotinamide adenine dinucleotide - reduced + Xanthine  (cytosol)

172. XANDb
   H2O + Nicotinamide adenine dinucleotide + Xanthine => Urate C5H4N4O3 + H+ + Nicotinamide adenine dinucleotide - reduced  (cytosol)

173. PYDAMP
   H2O + Pyridoxamine 5'-phosphate => Phosphate + Pyridoxamine  (cytosol)

174. SO3o
   H2O + O2 + Sulfite => Hydrogen peroxide + Sulfate  (cytosol)

175. TRES
   Maltose C12H22O11 <=> Trehalose  (cytosol)

176. TREPHOR
   Trehalose + Phosphate => D-Glucose 1-phosphate + glc-D  (cytosol)

177. NH4diss
   (NH4)2SO4 <=> 2 Ammonium + Sulfate  (extracellular space)

178. ARSRD
   Arsenate AsHO4 + 2 Reduced glutathione + 2 H+ => Arsenate ion + Oxidized glutathione + 2 H2O  (cytosol)

179. GTHO
   Oxidized glutathione + H+ + Nicotinamide adenine dinucleotide phosphate - reduced => 2 Reduced glutathione + Nicotinamide adenine dinucleotide phosphate  (cytosol)